One subsystem of H. lacustris v0.0.1 (asaldivar93/haematococcus_lacustris), a genome-scale metabolic model of an organism or community that the file does not name: 13 reactions and 1 gene.

1. Phosphatidylethanolamine N-methyltransferase (18:0/18:1(9Z))
   S-Adenosyl-L-methionine + phosphatidylethanolamine (18:0/18:1(9Z)) => S-Adenosyl-L-homocysteine + H+ + 1-Phosphatidyl-N-methylethanolamine (18:0/18:1(9Z))  (cytoplasm)
   Genes: KAJ9506212.1

2. Phosphatidylethanolamine N-methyltransferase (18:0/18:2(9Z,12Z))
   S-Adenosyl-L-methionine + phosphatidylethanolamine (18:0/18:2(9Z,12Z)) => S-Adenosyl-L-homocysteine + H+ + 1-Phosphatidyl-N-methylethanolamine (18:0/18:2(9Z,12Z))  (cytoplasm)
   Genes: KAJ9506212.1

3. Phosphatidylethanolamine N-methyltransferase (18:0/18:3(5Z,12Z,15Z))
   S-Adenosyl-L-methionine + phosphatidylethanolamine (18:0/18:3(5Z,9Z,12Z)) => S-Adenosyl-L-homocysteine + H+ + 1-Phosphatidyl-N-methylethanolamine (18:0/18:3(5Z,9Z,12Z))  (cytoplasm)
   Genes: KAJ9506212.1

4. Phosphatidylethanolamine N-methyltransferase (18:0/18:4(5Z,9Z,12Z,15Z))
   S-Adenosyl-L-methionine + phosphatidylethanolamine (18:0/18:4(5Z,9Z,12Z,15Z)) => S-Adenosyl-L-homocysteine + H+ + 1-Phosphatidyl-N-methylethanolamine (18:0/18:4(5Z,9Z,12Z,15Z))  (cytoplasm)
   Genes: KAJ9506212.1

5. Phosphatidylethanolamine N-methyltransferase (18:1(11Z)/18:1(9Z))
   S-Adenosyl-L-methionine + phosphatidylethanolamine (18:1(11Z)/18:1(9Z)) => S-Adenosyl-L-homocysteine + H+ + 1-Phosphatidyl-N-methylethanolamine (18:1(11Z)/18:1(9Z))  (cytoplasm)
   Genes: KAJ9506212.1

6. Phosphatidylethanolamine N-methyltransferase (18:1(11Z)/18:2(9Z,12Z))
   S-Adenosyl-L-methionine + phosphatidylethanolamine (18:1(11Z)/18:2(9Z,12Z)) => S-Adenosyl-L-homocysteine + H+ + 1-Phosphatidyl-N-methylethanolamine (18:1(11Z)/18:2(9Z,12Z))  (cytoplasm)
   Genes: KAJ9506212.1

7. Phosphatidylethanolamine N-methyltransferase (18:1(11Z)/18:3(5Z,12Z,15Z))
   S-Adenosyl-L-methionine + phosphatidylethanolamine (18:1(11Z)/18:3(5Z,9Z,12Z)) => S-Adenosyl-L-homocysteine + H+ + 1-Phosphatidyl-N-methylethanolamine (18:1(11Z)/18:3(5Z,9Z,12Z))  (cytoplasm)
   Genes: KAJ9506212.1

8. Phosphatidylethanolamine N-methyltransferase (18:1(11Z)/18:4(5Z,9Z,12Z,15Z))
   S-Adenosyl-L-methionine + phosphatidylethanolamine (18:1(11Z)/18:4(5Z,9Z,12Z,15Z)) => S-Adenosyl-L-homocysteine + H+ + 1-Phosphatidyl-N-methylethanolamine (18:1(11Z)/18:4(5Z,9Z,12Z,15Z))  (cytoplasm)
   Genes: KAJ9506212.1

9. Phosphatidylethanolamine N-methyltransferase (18:1(9Z)/18:1(9Z))
   S-Adenosyl-L-methionine + phosphatidylethanolamine (18:1(9Z)/18:1(9Z)) => S-Adenosyl-L-homocysteine + H+ + 1-Phosphatidyl-N-methylethanolamine (18:1(9Z)/18:1(9Z))  (cytoplasm)
   Genes: KAJ9506212.1

10. Phosphatidylethanolamine N-methyltransferase (18:1(9Z)/18:2(9Z,12Z))
   S-Adenosyl-L-methionine + phosphatidylethanolamine (18:1(9Z)/18:2(9Z,12Z)) => S-Adenosyl-L-homocysteine + H+ + 1-Phosphatidyl-N-methylethanolamine (18:1(9Z)/18:2(9Z,12Z))  (cytoplasm)
   Genes: KAJ9506212.1

11. Phosphatidylethanolamine N-methyltransferase (18:1(9Z)/18:3(5Z,12Z,15Z))
   S-Adenosyl-L-methionine + phosphatidylethanolamine (18:1(9Z)/18:3(5Z,9Z,12Z)) => S-Adenosyl-L-homocysteine + H+ + 1-Phosphatidyl-N-methylethanolamine (18:1(9Z)/18:3(5Z,9Z,12Z))  (cytoplasm)
   Genes: KAJ9506212.1

12. Phosphatidylethanolamine N-methyltransferase (18:1(9Z)/18:4(5Z,9Z,12Z,15Z))
   S-Adenosyl-L-methionine + phosphatidylethanolamine (18:1(9Z)/18:4(5Z,9Z,12Z,15Z)) => S-Adenosyl-L-homocysteine + H+ + 1-Phosphatidyl-N-methylethanolamine (18:1(9Z)/18:4(5Z,9Z,12Z,15Z))  (cytoplasm)
   Genes: KAJ9506212.1

13. Phosphatidylethanolamine N-methyltransferase (18:2(9Z,12Z)/18:3(5Z,12Z,15Z))
   S-Adenosyl-L-methionine + phosphatidylethanolamine (18:2(9Z,12Z)/18:3(5Z,9Z,12Z)) => S-Adenosyl-L-homocysteine + H+ + 1-Phosphatidyl-N-methylethanolamine (18:2(9Z,12Z)/18:3(5Z,9Z,12Z))  (cytoplasm)
   Genes: KAJ9506212.1

Subsystem: G_iRC1080:Glycerophospholipid metabolism